Path2Models BMID000000142119: Chlorocyclohexane and chlorobenzene degradation
Organism: Leptolyngbya sp. PCC 7376
6 reactions and 1 gene.
The model assigns no subsystems; reactions are grouped by the KEGG pathway of their KEGG reaction, so a group may be only a fragment of its pathway. Arrows are two-way because the pipeline did not curate directions.

1. 4-carboxymethylenebut-2-en-4-olide lactonohydrolase, EC 3.1.1.45
   H2O + trans-dienelactone ⇌ H(+) + maleylacetate  (intracellular)
   Genes: Lepto7376_1712

2. 4-Carboxymethylenebut-2-en-4-olide lactonohydrolase, EC 3.1.1.45
   H2O + 4-carboxylatomethylenebut-2-en-4-olide ⇌ H(+) + maleylacetate  (intracellular)
   Genes: Lepto7376_1712

3. 4-carboxymethylenebut-2-en-4-olide lactonohydrolase, EC 3.1.1.45
   H2O + 2,5-dichloro-trans-dienelactone ⇌ H(+) + 2,5-dichloro-4-oxohex-2-enedioate(2-)  (intracellular)
   Genes: Lepto7376_1712

4. R05511, EC 3.1.1.45
   H2O + cis-2-chloro-4-carboxylatomethylenebut-2-en-1,4-olide ⇌ H(+) + 2-chloromaleylacetate  (intracellular)
   Genes: Lepto7376_1712

5. Protoanemonin lactonohydrolase, EC 3.1.1.45
   H2O + protoanemonin ⇌ H(+) + cis-Acetylacrylate  (intracellular)
   Genes: Lepto7376_1712

6. 2,3,5-trichlorodienelactone lactonohydrolase, EC 3.1.1.45
   H2O + 2,3,5-Trichlorodienelactone ⇌ H(+) + 2,3,5-trichloromaleylacetic acid  (intracellular)
   Genes: Lepto7376_1712